Amino sugar and nucleotide sugar metabolism in Levilactobacillus koreensis
Subsystem of KBase model GCF_001050435.1, a genome-scale metabolic model of Levilactobacillus koreensis. It holds 10 reactions and 9 genes.
The model file names no subsystems; reactions are grouped by the subsystem or pathway that their identifiers have in BiGG, VMH, KEGG or MetaCyc, so a group may be only a fragment of its pathway.

1. N-Acetyl-D-glucosamine-6-phosphate amidohydrolase, EC 3.5.1.25
   H2O + N-Acetyl-D-glucosamine 6-phosphate <-> Acetate + D-Glucosamine phosphate  (cytosol)
   Genes: ABN16_RS02065
   KEGG R02059

2. D-glucosamine-6-phosphate aminohydrolase (ketol isomerizing), EC 3.5.99.6
   H2O + D-Glucosamine phosphate -> NH3 + D-fructose-6-phosphate  (cytosol)
   Genes: ABN16_RS01325
   KEGG R00765

3. D-Glucosamine 1-phosphate 1,6-phosphomutase, EC 5.4.2.10
   D-Glucosamine1-phosphate <-> D-Glucosamine phosphate  (cytosol)
   Genes: ABN16_RS01335
   KEGG R02060

4. UDP-N-acetylmuramate:NADP+ oxidoreductase, EC 1.1.1.158, 1.3.1.98
   NADP + UDP-MurNAc <-> NADPH + H+ + UDP-N-acetylglucosamine enolpyruvate  (cytosol)
   Genes: ABN16_RS01360
   KEGG R03192

5. Phosphoenolpyruvate:UDP-N-acetyl-D-glucosamine 1-carboxyvinyl-transferase, EC 2.5.1.7
   UDP-N-acetylglucosamine + Phosphoenolpyruvate <-> Phosphate + UDP-N-acetylglucosamine enolpyruvate  (cytosol)
   Genes: ABN16_RS02330 and ABN16_RS00920
   KEGG R00660

6. Acetyl-CoA:D-glucosamine-1-phosphate N-acetyltransferase, EC 2.3.1.157
   Acetyl-CoA + D-Glucosamine1-phosphate -> CoA + H+ + N-Acetyl-D-glucosamine1-phosphate  (cytosol)
   Genes: ABN16_RS02455
   KEGG R05332

7. UTP:N-acetyl-alpha-D-glucosamine-1-phosphate uridylyltransferase, EC 2.7.7.23
   UTP + N-Acetyl-D-glucosamine1-phosphate <-> PPi + UDP-N-acetylglucosamine  (cytosol)
   Genes: ABN16_RS02455
   KEGG R00416

8. UDP-N-acetyl-D-glucosamine 2-epimerase, EC 3.2.1.183, 5.1.3.14
   H2O + UDP-N-acetylglucosamine -> UDP + N-Acetyl-D-mannosamine  (cytosol)
   Genes: ABN16_RS10655
   KEGG R00414

9. UDP-N-acetyl-D-glucosamine 4-epimerase, EC 5.1.3.2, 5.1.3.7
   UDP-N-acetylglucosamine <-> UDP-N-acetyl-D-galactosamine  (cytosol)
   Genes: ABN16_RS08655
   KEGG R00418

10. UDP-N-acetyl-D-glucosamine 2-epimerase, EC 5.1.3.14
   UDP-N-acetylglucosamine <-> UDP-N-acetyl-D-mannosamine  (cytosol)
   Genes: ABN16_RS10655
   KEGG R00420

Genes: ABN16_RS10655, ABN16_RS08655, ABN16_RS02065, ABN16_RS01325, ABN16_RS01360, ABN16_RS02330, ABN16_RS00920, ABN16_RS02455, ABN16_RS01335